Organism: Saccharomyces cerevisiae
Category: Metabolic

Description
The biosynthesis of cardiolipin (CL) begins in the endoplasmic reticulum. Glycerone phosphate interacts with an NADPH resulting in the release of NADP and glycerol 3-phosphate. Glycerol 3-phosphate reacts with glycerol-3-phosphate O-acyltransferase resulting in the release of 1-acyl-sn-glycerol 3-phosphate (lysophosphatidic acid or LysoPA). The resulting compound reacts with an acyl-CoA via lysophosphatidate acyltransferase, resulting in the release of a phosphatidic acid (PA or 1,2-diacyl-sn-glycerol 3-phosphate). Phosphatidic acid is transported to the mitochondrial outer membrane. Once in, it gets transported into the mitochondrial inner membrane. The phosphatidic acid reacts with cytidine triphosphate through a phosphatidate cytidyltransferase resulting in the release of a CDP-diacylglycerol (CDP-DG). The resulting compound reacts with a glycerol 3-phosphate through a CDP-diacylglycerol-glycerol-3-phosphate 3-phosphatidyltransferase resulting in the release of cytidine monophosphate and phosphatidylglycerophosphate (PGP). PGP reacts with phosphatidylglycerophosphatase GEP4 resulting in the release of phosphatidylglycerol (PG). PG reacts with a CDP-DG through a cardiolipin synthase resulting in the release of CL and cytidine monophosphate. Cardiolipin remodelling begins with the removal of an acyl chain to form 1-monolysocardiolipin (1-MLCL) via the lipase Cld1p. This is followed by the enzyme Taz1p transferring an acyl chain from a phospholipid (e.g. phosphatidylcholine) to reform cardiolipin.

Reactions
1. Hydrogen Ion + Glycerone phosphate + NADPH => NADP + Glycerol 3-phosphate
2. (2E)-Hexadecenoyl-CoA + Glycerol 3-phosphate => Coenzyme A + 1-palmitoylglycerol 3-phosphate; catalysed by Glycerol-3-phosphate O-acyltransferase (GPT2, SCT1)
3. Palmityl-CoA + 1-palmitoylglycerol 3-phosphate => Coenzyme A + PA(16:1(11Z)/16:1(9Z)); catalysed by oleoyl-CoA: lysophosphatidate acyltransferase (LOA1, ALE1, TGL4, SLC1, TGL5)
4. Transport: PA(16:1(11Z)/16:1(9Z)) [Endoplasmic Reticulum] => PA(16:1(11Z)/16:1(9Z)) [Mitochondrial Outer Membrane]; transporter: ERMES COMPLEX (MMM1, MDM12, MDM10, MDM34)
5. Transport: PA(16:1(11Z)/16:1(9Z)) [Mitochondrial Outer Membrane] => PA(16:1(11Z)/16:1(9Z)) [Inner Membrane]; transporter: Ups1/Mdm35p heterodimer (UPS1, MDM35)
6. Cytidine triphosphate + Hydrogen Ion + PA(16:1(11Z)/16:1(9Z)) => CDP-DG(16:1(11Z)/16:1(9Z)) + Pyrophosphate; catalysed by Phosphatidate cytidylyltransferase (CDS1, TAM41); EC 2.7.7.41
7. CDP-DG(16:1(11Z)/16:1(9Z)) + Glycerol 3-phosphate => Cytidine monophosphate + Hydrogen Ion + PGP(16:1(11Z)/16:1(9Z)); catalysed by CDP-diacylglycerol--glycerol-3-phosphate 3-phosphatidyltransferase (PGS1); EC 2.7.8.5
8. Water + PGP(16:1(11Z)/16:1(9Z)) => PG(16:1(11Z)/16:1(9Z)) + Phosphate; catalysed by Phosphatidylglycerophosphatase GEP4, mitochondrial (GEP4); EC 3.1.3.27
9. PG(16:1(11Z)/16:1(9Z)) + CDP-DG(16:0/16:0) => Cytidine monophosphate + CL(16:1(11Z)/16:1(9Z)/18:0/22:1(11Z)) + Hydrogen Ion; catalysed by Cardiolipin synthase (CMP-forming) (CRD1); EC 2.7.8.41
10. CL(16:1(11Z)/16:1(9Z)/18:0/22:1(11Z)) => CL(16:1(11Z)/16:1(9Z)/18:0/22:1(11Z)) (the change is not specified)
11. CL(16:1(11Z)/16:1(9Z)/18:0/22:1(11Z)) => 1-MLCL(0:0/16:0/16:0/16:0); catalysed by lipase Cldp1 (CENPK1137D_3078)
12. 1-MLCL(0:0/16:0/16:0/16:0) => 2-MLCL(16:0/16:0/16:0/0:0)
13. 2-MLCL(16:0/16:0/16:0/0:0) => 2-MLCL(16:0/16:0/16:0/0:0) (the change is not specified)
14. 2-MLCL(16:0/16:0/16:0/0:0) => CL(16:1(11Z)/16:1(9Z)/18:0/22:1(11Z)); catalysed by transacylase Taz1p (CENPK1137D_1833)

Proteins
Glycerol-3-phosphate O-acyltransferase 2 (GPT2, P36148); Glycerol-3-phosphate O-acyltransferase 1 (SCT1, P32784); acyl-CoA:lyso-phospholipid acyltransferase (ALE1, Q08548); Probable 1-acyl-sn-glycerol-3-phosphate acyltransferase (SLC1, P33333); Lipase 4 (TGL4, P36165); Lysophosphatidic acid:oleoyl-CoA acyltransferase 1 (LOA1, Q06508); Lipase 5 (TGL5, Q12043); CDP-diacylglycerol--glycerol-3-phosphate 3-phosphatidyltransferase (PGS1, P25578); Phosphatidate cytidylyltransferase, mitochondrial (TAM41, P53230); Phosphatidylglycerophosphatase GEP4, mitochondrial (GEP4, P38812); Protein UPS1, mitochondrial (UPS1, Q05776); Mitochondrial distribution and morphology protein 34 (MDM34, P53083); Phosphatidate cytidylyltransferase (CDS1, P38221); Mitochondrial distribution and morphology protein 35 (MDM35, O60200); Maintenance of mitochondrial morphology protein 1 (MMM1, P41800); Mitochondrial distribution and morphology protein 10 (MDM10, P18409); Mitochondrial distribution and morphology protein 12 (MDM12, Q92328); Cardiolipin synthase (CMP-forming) (CRD1, Q07560); lipase Cldp1 (CENPK1137D_3078, N1P9W4); transacylase Taz1p (CENPK1137D_1833, N1NWI7)

Metabolites
(2E)-Hexadecenoyl-CoA; 1-MLCL(0:0/16:0/16:0/16:0); 1-palmitoylglycerol 3-phosphate; 2-MLCL(16:0/16:0/16:0/0:0); CDP-DG(16:0/16:0); CDP-DG(16:1(11Z)/16:1(9Z)); CL(16:1(11Z)/16:1(9Z)/18:0/22:1(11Z)); Coenzyme A; Cytidine monophosphate; Cytidine triphosphate; Glycerol 3-phosphate; Glycerone phosphate; Hydrogen Ion; NADP; NADPH; PA(16:1(11Z)/16:1(9Z)); PG(16:1(11Z)/16:1(9Z)); PGP(16:1(11Z)/16:1(9Z)); Palmityl-CoA; Phosphate; Pyrophosphate; Water

References
PMID 24184646

Pathway: Cardiolipin Biosynthesis CL(16:1(11Z)/16:1(9Z)/18:0/22:1(11Z)) (SMP0011856, PW012714)